Cardiolipin Biosynthesis CL(8:0/a-17:0/20:0/25:0) (PW576442)

Organism: Bos taurus
Category: Metabolic
Propagated by homology from PW371711

Description:
Cardiolipin (CL) is an important component of the inner mitochondrial membrane where it constitutes about 20% of the total lipid composition. It is essential for the optimal function of numerous enzymes that are involved in mitochondrial energy metabolism (Wikipedia). Cardiolipin biosynthesis occurs mainly in the mitochondria, but there also exists an alternative synthesis route for CDP-diacylglycerol that takes place in the endoplasmic reticulum. This second route may supplement this pathway. All membrane-localized enzymes are coloured dark green in the image. First, dihydroxyacetone phosphate (or glycerone phosphate) from glycolysis is used by the cytosolic enzyme glycerol-3-phosphate dehydrogenase [NAD(+)] to synthesize sn-glycerol 3-phosphate. Second, the mitochondrial outer membrane enzyme glycerol-3-phosphate acyltransferase esterifies an acyl-group to the sn-1 position of sn-glycerol 3-phosphate to form 1-acyl-sn-glycerol 3-phosphate (lysophosphatidic acid or LPA). Third, the enzyme 1-acyl-sn-glycerol-3-phosphate acyltransferase converts LPA into phosphatidic acid (PA or 1,2-diacyl-sn-glycerol 3-phosphate) by esterifying an acyl-group to the sn-2 position of the glycerol backbone. PA is then transferred to the inner mitochondrial membrane to continue cardiolipin synthesis. Fourth, magnesium-dependent phosphatidate cytidylyltransferase catalyzes the conversion of PA into CDP-diacylglycerol. Fifth, CDP-diacylglycerol--glycerol-3-phosphate 3-phosphatidyltransferase synthesizes phosphatidylglycerophosphate (PGP). Sixth, phosphatidylglycerophosphatase and protein-tyrosine phosphatase dephosphorylates PGP to form phosphatidylglycerol (PG). Last, cardiolipin synthase catalyzes the synthesis of cardiolipin by transferring a phosphatidyl group from a second CDP-diacylglycerol to PG. It requires a divalent metal cation cofactor.

Reactions among these elements:
1. Dihydroxyacetone phosphate + NADH => Glycerol 3-phosphate + NAD; enzyme: Glycerol-3-phosphate dehydrogenase [NAD(+)], cytoplasmic (GPD1)
2. Octanoyl-CoA + Glycerol 3-phosphate => Coenzyme A + LysoPA(8:0/0:0); enzyme: Glycerol-3-phosphate acyltransferase (GNPAT)
3. LysoPA(8:0/0:0) + Anteisoheptadecanoyl-CoA => Coenzyme A + PA(8:0/a-17:0); enzyme: 1-Acyl-sn-glycerol-3-phosphate acyltransferase epsilon

Proteins:
Glycerol-3-phosphate dehydrogenase [NAD(+)], cytoplasmic (GPD1, Q5EA88); Glycerol-3-phosphate dehydrogenase [NAD(+)], cytoplasmic (GPD1, Q2HJE6); Phosphatidate cytidylyltransferase 2 (CDS2, A0JNC1); CDP-diacylglycerol--glycerol-3-phosphate 3-phosphatidyltransferase, mitochondrial (PGS1, Q2KJ28); Glycerol-3-phosphate acyltransferase; 1-Acyl-sn-glycerol-3-phosphate acyltransferase epsilon; Phosphatidylglycerophosphatase and protein-tyrosine phosphatase 1; Cardiolipin synthase

Genes in the diagram:
GPAM, AGPAT4, PTPMT1, CRLS1

Metabolites:
Anteisoheptadecanoyl-CoA; CDP-DG(20:0/25:0); Coenzyme A; Cytidine monophosphate; Cytidine triphosphate; Dihydroxyacetone phosphate; Glycerol 3-phosphate; Hydrogen Ion; LysoPA(8:0/0:0); NAD; NADH; Octanoyl-CoA; PA(8:0/a-17:0); PG(16:0/16:0); Phosphate; Pyrophosphate; Water